inosine-5'-phosphate biosynthesis I in an organism or community that the file does not name
Subsystem of TRUNC_100 (petemeng/metagenomics-best-practices), a genome-scale metabolic model of an organism or community that the file does not name. It holds 8 reactions and 4 genes.

reaction | equation | compartment | EC | gene rule | PMID
N6-(1,2-dicarboxyethyl)AMP AMP-lyase (fumarate-forming) | Adenylosuccinate <-> AMP + Fumarate | cytosol | 4.3.2.2 | TRUNC_100__k141_51470_9 | -
1-(5'-Phosphoribosyl)-5-amino-4-(N-succinocarboxamide)-imidazole AMP-lyase | SAICAR <-> H+ + Fumarate + AICAR | cytosol | 4.3.2.2 | TRUNC_100__k141_51470_9 | -
10-Formyltetrahydrofolate:5'-phosphoribosyl-5-amino-4-imidazolecarboxamide formyltransferase | 10-Formyltetrahydrofolate + AICAR <-> Tetrahydrofolate + FAICAR | cytosol | 2.1.2.3 | TRUNC_100__k141_16170_20 | -
IMP 1,2-hydrolase (decyclizing) | H2O + IMP <-> FAICAR | cytosol | 3.5.4.10 | TRUNC_100__k141_16170_20 | -
5-amino-1-(5-phospho-D-ribosyl)imidazole:carbon-dioxide ligase (ADP-forming) | ATP + H2CO3 + AIR -> H+ + ADP + Phosphate + 5-phosphoribosyl-5-carboxyaminoimidazole | cytosol | 6.3.4.18 | TRUNC_100__k141_16170_29 | -
NCAIR synthetase and NCAIR mutase | ATP + H2CO3 + AIR -> H+ + ADP + Phosphate + 5'-Phosphoribosyl-4-carboxy-5-aminoimidazole | cytosol | 6.3.4.18 | TRUNC_100__k141_16170_29 | -
1-(5-Phosphoribosyl)-5-amino-4-carboxyimidazole:L-aspartate ligase (ADP-forming) | ATP + L-Aspartate + 5'-Phosphoribosyl-4-carboxy-5-aminoimidazole -> H+ + ADP + Phosphate + SAICAR | cytosol | 6.3.2.6 | TRUNC_100__k141_16170_30 | -
phosphoribosylaminoimidazole carboxylase (ATP-dependent) | CO2 + H2O + ATP + AIR -> 2 H+ + ADP + Phosphate + 5'-Phosphoribosyl-4-carboxy-5-aminoimidazole | cytosol | 6.3.4.18 | TRUNC_100__k141_16170_29 | -

Genes: TRUNC_100__k141_51470_9, TRUNC_100__k141_16170_20, TRUNC_100__k141_16170_30, TRUNC_100__k141_16170_29